Path2Models BMID000000140486: Streptomycin biosynthesis
Organism: Legionella pneumophila (strain Lens)
7 reactions and 7 genes.
The model assigns no subsystems; reactions are grouped by the KEGG pathway of their KEGG reaction, so a group may be only a fragment of its pathway. Arrows are two-way because the pipeline did not curate directions.

1. ATP:D-glucose 6-phosphotransferase, EC 2.7.1.1, 2.7.1.2
   H(+) + beta-D-glucose 6-phosphate(2-) + ADP <=> ATP + D-glucopyranose  (intracellular)
   Genes: lpl0462

2. 1D-myo-Inositol 3-phosphate phosphohydrolase, EC 3.1.3.25
   H2O + 1D-myo-inositol 3-phosphate(2-) <=> myo-inositol + phosphate  (intracellular)
   Genes: lpl1712

3. myo-Inositol:NAD+ 2-oxidoreductase, EC 1.1.1.18
   H(+) + NADH(2-) + 2,4,6/3,5-pentahydroxycyclohexanone <=> myo-inositol + NAD(+)  (intracellular)
   Genes: lpl1618

4. dTDP-6-deoxy-L-talose:NADP+ 4-oxidoreductase, EC 1.1.1.133, 1.1.1.134
   H(+) + dTDP-4-dehydro-6-deoxy-L-mannose(2-) + NADPH <=> NADP(+) + dTDP-6-deoxy-beta-L-mannose  (intracellular)
   Genes: lpl0794

5. dTDP-4-dehydro-6-deoxy-D-glucose 3,5-epimerase, EC 5.1.3.13
   dTDP-4-dehydro-6-deoxy-L-mannose(2-) <=> dTDP-4-dehydro-6-deoxy-alpha-D-glucose  (intracellular)
   Genes: lpl0793

6. dTDPglucose 4,6-hydro-lyase, EC 4.2.1.46
   H2O + dTDP-4-dehydro-6-deoxy-alpha-D-glucose <=> dTDP-alpha-D-glucose  (intracellular)
   Genes: lpl0795

7. dTTP:alpha-D-glucose-1-phosphate thymidylyltransferase, EC 2.7.7.24, 2.7.7.33
   H(+) + diphosphate(3-) + dTDP-alpha-D-glucose <=> H(+) + dTTP(3-) + alpha-D-glucose 1-phosphate(2-)  (intracellular)
   Genes: lpl0797